Ubiquinone and other terpenoid-quinone biosynthesis in Escherichia albertii TW11588
Subsystem of AGORA2 Escherichia albertii TW11588, a genome-scale metabolic model of Escherichia albertii TW11588, version 2.01. It holds 24 reactions and 18 genes.

- 2-Octaprenyl-3-methyl-6-methoxy-1,4-benzoquinone + NADPH + O2 -> H2O + NADP+ + 2-Octaprenyl-3-methyl-5-hydroxy-6-methoxy-1,4-benzoquinone in the cytosol. oxidoreductase (EC 1.14.13.-), encoded by 754333.3.2574_16.peg. MetaNetX MNXR60025.
- S-Adenosyl-L-methionine + 2-Octaprenyl-3-methyl-5-hydroxy-6-methoxy-1,4-benzoquinone <-> S-Adenosyl-L-homocysteine + Ubiquinone-8 in the cytosol. 3-demethylubiquinone-9 3-o-methyltransferase (EC 2.1.1.64), encoded by 754333.3.3489_11.peg or 754333.3.3489_11.peg. MetaNetX MNXR85363.
- 2-Demethylmenaquinone 8 + S-Adenosyl-L-methionine <-> S-Adenosyl-L-homocysteine + H+ + Menaquinone 8 in the cytosol. S-adenosylmethione:2-demthylmenaquinone methyltransferase (menaquinone 8), encoded by 754333.3.1021.peg. MetaNetX MNXR68360.
- 2-Demethylmenaquinol 8 + S-Adenosyl-L-methionine -> S-Adenosyl-L-homocysteine + H+ + Menaquinol 8 in the cytosol. S-adenosylmethione:2-demthylmenaquinole methyltransferase (menaquinone 8) (EC 2.1.1.163), no gene assigned. MetaNetX MNXR710.
- chorismate -> 4-hydroxybenzoate + Pyruvate in the cytosol. Chorismate pyruvate lyase (EC 4.1.3.40), encoded by 754333.3.697_1.peg. MetaNetX MNXR1161.
- 4-hydroxybenzoate + all-trans-Octaprenyl diphosphate -> 3-Octaprenyl-4-hydroxybenzoate + Diphosphate in the cytosol. Hydroxybenzoate octaprenyltransferase (EC 2.5.1.39), encoded by 754333.3.698_4.peg. MetaNetX MNXR55621.
- 3-Octaprenyl-4-hydroxybenzoate + H+ -> 2-Octaprenylphenol + CO2 in the cytosol. Octaprenyl-hydroxybenzoate decarboxylase (EC 4.1.1.-), encoded by 754333.3.1029_6.peg. MetaNetX MNXR3978.
- 2-Octaprenylphenol + H+ + NADPH + O2 -> 2-Octaprenyl-6-hydroxyphenol + H2O + NADP+ in the cytosol. R04987 (EC 1.14.13.-), encoded by 754333.3.3861.peg. MetaNetX MNXR15867.
- 2-Octaprenyl-6-hydroxyphenol + S-Adenosyl-L-methionine -> 2-Octaprenyl-6-methoxyphenol + S-Adenosyl-L-homocysteine + H+ in the cytosol. 2-octaprenyl-6-hydroxyphenol methylase (EC 2.1.1.222, 2.1.1.64), encoded by 754333.3.3489_11.peg or 754333.3.3489_11.peg. MetaNetX MNXR3953.
- 2-Octaprenyl-6-methoxyphenol + O2 -> 2-Octaprenyl-6-methoxy-1,4-benzoquinone + H2O in the cytosol. 2-octaprenyl-6-methoxyphenol hydroxylase (EC 1.14.13.-), encoded by 754333.3.3860.peg. MetaNetX MNXR80794.
- 2-Octaprenyl-6-methoxyphenol + 2 ATP + 3 H2O + NAD+ -> 2-Octaprenyl-6-methoxy-1,4-benzoquinol + 2 ADP + 3 H+ + NADH + 2 phosphate in the cytosol. 2-octaprenyl-6-methoxyphenol hydroxylase (anaerobic) (EC 1.14.13.-), no gene assigned.
- 2-Octaprenyl-6-methoxy-1,4-benzoquinol + S-Adenosyl-L-methionine -> 2-Octaprenyl-3-methyl-6-methoxy- 1,4-benzoquinol + S-Adenosyl-L-homocysteine + H+ in the cytosol. 2-Octaprenyl-6-methoxy-benzoquinol methylase (EC 2.1.1.201), no gene assigned. MetaNetX MNXR69584.
- 2-Octaprenyl-3-methyl-6-methoxy- 1,4-benzoquinol + 2 ATP + 3 H2O + NAD+ -> 2-Octaprenyl-3-methyl-5-hydroxy-6-methoxy-1,4-benzoquinol + 2 ADP + 3 H+ + NADH + 2 phosphate in the cytosol. 2-Octaprenyl-3-methyl-6-methoxy-1,4-benzoquinol hydroxylase (anaerobic) (EC 1.14.13.-), no gene assigned. MetaNetX MNXR69587.
- 2-Octaprenyl-3-methyl-5-hydroxy-6-methoxy-1,4-benzoquinol + S-Adenosyl-L-methionine -> S-Adenosyl-L-homocysteine + H+ + Ubiquinol-8 in the cytosol. 3-Dimethylubiquinonol 3-methyltransferase (EC 2.1.1.64), no gene assigned. MetaNetX MNXR1632.
- 2-Octaprenylphenol + 2 ATP + 3 H2O + NAD+ -> 2-Octaprenyl-6-hydroxyphenol + 2 ADP + 3 H+ + NADH + 2 phosphate in the cytosol. 2-Octaprenylphenol hydroxylase (anaerobic), no gene assigned. MetaNetX MNXR3981.
- chorismate <-> Isochorismate in the cytosol. isochorismate synthase (EC 5.4.99.6), encoded by 754333.3.3453.peg or 754333.3.3454.peg. MetaNetX MNXR3070.
- 2-Oxoglutarate + H+ + Isochorismate -> 2-Succinyl-5-enolpyruvyl-6-hydroxy-3-cyclohexene-1-carboxylate + CO2 in the cytosol. 2-succinyl-5-enolpyruvyl-6-hydroxy-3-cyclohexene-1-carboxylic-acid synthase (EC 2.2.1.9), encoded by 754333.3.3455.peg. MetaNetX MNXR57284.
- 2-Succinyl-5-enolpyruvyl-6-hydroxy-3-cyclohexene-1-carboxylate -> 2-Succinyl-6-hydroxy-2,4-cyclohexadiene-1-carboxylate + Pyruvate in the cytosol. 2-succinyl-6-hydroxy-2,4-cyclohexadiene-1-carboxylate synthase (EC 4.2.99.20), encoded by 754333.3.3456.peg. MetaNetX MNXR57288.
- 2-Succinyl-6-hydroxy-2,4-cyclohexadiene-1-carboxylate -> H2O + o-Succinylbenzoate in the cytosol. O-succinylbenzoate-CoA synthase (EC 4.2.1.-), encoded by 754333.3.3458.peg. MetaNetX MNXR4945.
- ATP + CoA + o-Succinylbenzoate -> AMP + Diphosphate + O-Succinylbenzoyl-CoA in the cytosol. o-succinylbenzoate-CoA ligase (EC 6.2.1.26), encoded by 754333.3.3459.peg. MetaNetX MNXR4944.
- H+ + O-Succinylbenzoyl-CoA -> 1,4-Dihydroxy-2-naphthoyl-CoA + H2O in the cytosol. 1,4-dihydroxy-2-naphthoyl-CoA synthase, encoded by ESO_RS0116210.
- 1,4-Dihydroxy-2-naphthoyl-CoA + H2O -> CoA + 1,4-Dihydroxy-2-naphthoate + H+ in the cytosol. 1,4-dihydroxy-2-naphthoyl-CoA hydrolase, encoded by 754333.3.2834.peg.
- 1,4-Dihydroxy-2-naphthoate + all-trans-Octaprenyl diphosphate -> 2-Demethylmenaquinone 8 + CO2 + H+ + Diphosphate in the cytosol. 1,4-dihydroxy-2-naphthoate octaprenyltransferase, encoded by 754333.3.1144.peg.
- O-Succinylbenzoyl-CoA -> CoA + 1,4-Dihydroxy-2-naphthoate in the cytosol. naphthoate synthase (EC 4.1.3.36), encoded by 754333.3.3457.peg. MetaNetX MNXR3857.

Genes: 754333.3.2574_16.peg, 754333.3.3860.peg, 754333.3.1021.peg, 754333.3.697_1.peg, 754333.3.1144.peg, ESO_RS0116210, 754333.3.3489_11.peg, 754333.3.698_4.peg, 754333.3.3453.peg, 754333.3.3454.peg, 754333.3.2834.peg, 754333.3.3861.peg, 754333.3.3457.peg, 754333.3.1029_6.peg, 754333.3.3455.peg, 754333.3.3456.peg, 754333.3.3459.peg, 754333.3.3458.peg